One subsystem of The Consensus Genome-Scale Metabolic Model of Yeast (hongzhonglu/digital_cell_course), a genome-scale metabolic model of Saccharomyces cerevisiae S288C: 6 reactions and 8 genes.

1. 3-hexaprenyl-4,5-dihydroxybenzoate hydroxylase
   3-hexaprenyl-4-hydroxybenzoic acid + 0.5 oxygen → 3-hexaprenyl-4,5-dihydroxybenzoic acid  (cytoplasm)
   Genes: YAH1 or ARH1
   Evidence: PMID 15792955

2. 4-hydroxybenzoate formation
   4-hydroxybenzoyl-CoA + H2O → 4-hydroxybenzoate + CoA + H+  (mitochondrion)
   Evidence: PMID 11583838

3. geranylgeranyltranstransferase
   geranylgeranyl diphosphate + isopentenyl diphosphate → diphosphate + pentaprenyl diphosphate  (cytoplasm)
   Evidence: PMID 15792955

4. quinone oxidoreductase, EC 1.14.13.-, 2.1.1.114, 2.1.1.201, 2.1.1.64, 2.7.-.-
   2-hexaprenyl-6-methoxy-3-methyl-1,4-benzoquinone + H+ + NADH + oxygen → 2-hexaprenyl-5-hydroxy-6-methoxy-3-methyl-1,4-benzoquinone + H2O + NAD  (mitochondrion)
   Genes: COQ4 and COQ6 and COQ9 and COQ5 and COQ3 and CAT5

5. hexaprenyldihydroxybenzoate methyltransferase, EC 1.14.13.-, 2.1.1.114, 2.1.1.201, 2.1.1.64, 2.7.-.-
   2-hexaprenyl-5-hydroxy-6-methoxy-3-methyl-1,4-benzoquinone + H+ + S-adenosyl-L-methionine → S-adenosyl-L-homocysteine + ubiquinol-6  (mitochondrion)
   Genes: COQ4 and COQ6 and COQ9 and COQ5 and COQ3 and CAT5

6. chorismate pyruvate lyase
   chorismate → 4-hydroxybenzoate + pyruvate  (cytoplasm)

Genes: YAH1, ARH1, COQ4, COQ6, COQ9, COQ5, COQ3, CAT5

Subsystem: Ubiquinone and other terpenoid-quinone biosynthesis